Fatty acid activation in an organism or community that the file does not name
Subsystem of iHeri (maureencarey/paradigm), a genome-scale metabolic model of an organism or community that the file does not name. It holds 7 reactions.
The model file names no subsystems; reactions are grouped by the subsystem or pathway that their identifiers have in BiGG, VMH, KEGG or MetaCyc, so a group may be only a fragment of its pathway.

1. Fatty acid  CoA ligase  octadecanoate, EC 6.2.1.3
   ATP + Coenzyme A + Octadecanoate (n-C18:0) => AMP + Diphosphate + Stearoyl-CoA (n-C18:0CoA)  (cytoplasm)
   Rhea 33616, 33618; MetaNetX MNXR99164

2. Linoleic acid:CoA ligase (AMP-forming), EC 6.2.1.3
   ATP + Coenzyme A + Linoleic acid (all cis C18:2) n-6 => AMP + Linoleic coenzyme A + Diphosphate  (cytoplasm)
   Rhea 33654, 33651; MetaNetX MNXR99175

3. Gamma-Linolenic acid:CoA ligase (AMP-forming)
   ATP + Coenzyme A + Gamma-linolenic acid => AMP + Gamma-linolenoyl-CoA + Diphosphate  (cytoplasm)
   MetaNetX MNXR99177

4. Fatty acid  CoA ligase  hexadecanoate, EC 6.2.1.3
   ATP + Coenzyme A + Hexadecanoate (n-C16:0) => AMP + Palmitoyl-CoA (n-C16:0CoA) + Diphosphate  (cytoplasm)
   Rhea 30751, 30753; KEGG R01280; MetaNetX MNXR99153

5. Alpha-Linolenic acid:CoA ligase (AMP-forming), EC 6.2.1.3
   ATP + Coenzyme A + Alpha-Linolenic acid, C18:3, n-3 => AMP + Alpha-Linolenoyl-CoA + Diphosphate  (cytoplasm)
   Rhea 44938, 44937; MetaNetX MNXR99178

6. Fatty acid  CoA ligase  hexadecenoate
   ATP + Coenzyme A + Hexadecenoate (n-C16:1) => AMP + Hexadecenoyl-CoA (n-C16:1CoA) + Diphosphate  (cytoplasm)
   MetaNetX MNXR99156

7. Fatty-acid--CoA ligase (octanoate), EC 6.2.1.3
   ATP + Coenzyme A + Octanoate (n-C8:0) => AMP + Octanoyl-CoA (n-C8:0CoA) + Diphosphate  (cytoplasm)
   Rhea 33633, 33631; MetaNetX MNXR99205